One subsystem of Path2Models BMID000000140821, a genome-scale metabolic model of Alkaliphilus oremlandii (strain OhILAs): 7 reactions and 7 genes.
The model assigns no subsystems; reactions are grouped by the KEGG pathway of their KEGG reaction, so a group may be only a fragment of its pathway. Arrows are two-way because the pipeline did not curate directions.

reaction | equation | compartment | EC | gene rule | PMID
7,8-dihydropteroate:L-glutamate ligase (ADP-forming) | H(+) + dihydrofolate(2-) + ADP + phosphate ⇌ ATP + L-glutamate + 7,8-dihydropteroate | intracellular | 6.3.2.12, 6.3.2.17 | Clos_2028 or Clos_2157 or MetaCyc_GHBG_2089_MONOMER or MetaCyc_GHBG_2218_MONOMER | -
Tetrahydrofolyl-[Glu](n):L-glutamate gamma-ligase (ADP-forming) | Tetrahydrofolyl-[Glu](n) + ATP + L-glutamate ⇌ Tetrahydrofolyl-[Glu](n) + ADP + phosphate | intracellular | 6.3.2.17 | Clos_2028 or Clos_2157 | -
Tetrahydrofolate:L-glutamate gamma-ligase (ADP-forming) | ATP + (6S)-5,6,7,8-tetrahydrofolate + L-glutamate ⇌ a tetrahydrofolate-glutamate + ADP + phosphate | intracellular | 6.3.2.17 | Clos_2028 or Clos_2157 | -
2-Amino-4-hydroxy-6-(erythro-1,2,3-trihydroxypropyl) dihydropteridine triphosphate phosphohydrolase (alkaline optimum) | 3 H2O + 7,8-dihydroneopterin 3'-triphosphate(4-) ⇌ 2 H(+) + 3 phosphate + 7,8-dihydroneopterin | intracellular | 3.1.3.1 | Clos_0143 | -
GTP 8,9-lyase (cyclic pyranopterin monophosphate-forming) | H2O + GTP ⇌ diphosphate(3-) + cyclic pyranopterin monophosphate hydrate | intracellular | 4.1.99.18 | Clos_0570 or Clos_1812 | -
5,6,7,8-tetrahydrofolate:NADP+ oxidoreductase | H(+) + dihydrofolate(2-) + NADPH ⇌ NADP(+) + (6S)-5,6,7,8-tetrahydrofolate | intracellular | 1.5.1.3 | - | -
7-aminomethyl-7-carbaguanine:NADP+ oxidoreductase | 3 H(+) + 7-cyano-7-deazaguanine + 2 NADPH ⇌ 7-ammoniomethyl-7-deazaguanine + 2 NADP(+) | intracellular | 1.7.1.13 | - | -

Genes: Clos_2028, Clos_2157, MetaCyc_GHBG_2089_MONOMER, MetaCyc_GHBG_2218_MONOMER, Clos_0143, Clos_0570, Clos_1812

Subsystem: Folate biosynthesis